# Cardiolipin Biosynthesis CL(10:0/13:0/i-19:0/24:0) (SMP0177387, PW179079)

Organism: Homo sapiens
Category: Metabolite Pathway / Metabolic

## Summary
Cardiolipin (CL) is an important component of the inner mitochondrial membrane where it constitutes about 20% of the total lipid composition. It is essential for the optimal function of numerous enzymes that are involved in mitochondrial energy metabolism (Wikipedia). Cardiolipin biosynthesis occurs mainly in the mitochondria, but there also exists an alternative synthesis route for CDP-diacylglycerol that takes place in the endoplasmic reticulum. This second route may supplement this pathway. All membrane-localized enzymes are coloured dark green in the image. First, dihydroxyacetone phosphate (or glycerone phosphate) from glycolysis is used by the cytosolic enzyme glycerol-3-phosphate dehydrogenase [NAD(+)] to synthesize sn-glycerol 3-phosphate. Second, the mitochondrial outer membrane enzyme glycerol-3-phosphate acyltransferase esterifies an acyl-group to the sn-1 position of sn-glycerol 3-phosphate to form 1-acyl-sn-glycerol 3-phosphate (lysophosphatidic acid or LPA). Third, the enzyme 1-acyl-sn-glycerol-3-phosphate acyltransferase converts LPA into phosphatidic acid (PA or 1,2-diacyl-sn-glycerol 3-phosphate) by esterifying an acyl-group to the sn-2 position of the glycerol backbone. PA is then transferred to the inner mitochondrial membrane to continue cardiolipin synthesis. Fourth, magnesium-dependent phosphatidate cytidylyltransferase catalyzes the conversion of PA into CDP-diacylglycerol. Fifth, CDP-diacylglycerol--glycerol-3-phosphate 3-phosphatidyltransferase synthesizes phosphatidylglycerophosphate (PGP). Sixth, phosphatidylglycerophosphatase and protein-tyrosine phosphatase dephosphorylates PGP to form phosphatidylglycerol (PG). Last, cardiolipin synthase catalyzes the synthesis of cardiolipin by transferring a phosphatidyl group from a second CDP-diacylglycerol to PG. It requires a divalent metal cation cofactor.

## References
PMID 16678169, PMID 21173190, PMID 22409430, PMID 16460752, PMID 24549054, PMID 7772607, PMID 14702039, PMID 17974005